Model Exported from COBRA Toolbox (Chao-NNU/Pan-genome-sacle-metabolic-model-of-Aspergillus): Transport (part 1 of 2)
Organism: Aspergillus fumigatus
409 reactions and 12 genes.
The model file names no subsystems; reactions are grouped by the subsystem or pathway that their identifiers have in BiGG, VMH, KEGG or MetaCyc, so a group may be only a fragment of its pathway.

1. sn-glycerol 3-phosphate:ubiquinone oxidoreductase (1.1.5.3)
   sn-glycerol 3-phosphate(2-) [cytosol] + ubiquinone-6 [mitochondrion] → glycerone phosphate [cytosol] + ubiquinol-6 [mitochondrion]
   Genes: KAH1725956.1

2. (S)-dihydroorotate:quinone oxidoreductase (1.3.5.2)
   (S)-dihydroorotate [cytosol] + ubiquinone-6 [mitochondrion] → orotate [cytosol] + ubiquinol-6 [mitochondrion]
   Genes: KAH1724921.1

3. Orotate export_1_1_0_0_1_1_1_0_0_1_1_1_0_0_1_1_1_0_0_1_1_1_0_0_1
   H+ [cytosol] + orotate [cytosol] ⇌ H+ [extracellular] + orotate [extracellular]

4. NADH:ubiquinone oxidoreductase (1.6.5.2|1.6.5.9|1.6.5.11 )
   H+ [cytosol] + NADH(2-) [cytosol] + ubiquinone-6 [mitochondrion] → NAD(1-) [cytosol] + ubiquinol-6 [mitochondrion]
   Genes: KAH1715064.1

5. artificial
   0.026 cardiolipin 1 g (monounsaturated) [mitochondrion] + 0.0145 phosphatidate 1 g (monounsaturated) [cytosol] + 0.3946 Phosphocholine 1 g (monounsaturated) [cytosol] + 0.3372 phosphatidylethanolamine 1 g (monounsaturated) [cytosol] + 0.0425 phosphoserine 1 g (monounsaturated) [cytosol] + 0.1853 1-phosphatidyl-1D-myo-inositol 1 gram (monounsaturated) [cytosol] → phospholipid 1 g [cytosol]

6. ash 1 g export
   ash 1 g [extracellular] → ash 1 g [cytosol]

7. butanoate transport
   butyrate [cytosol] ⇌ butyrate [mitochondrion]

8. L-carnitine/O-acetyl-L-carnitine transport
   O-acetyl-L-carnitine [peroxisome] + L-carnitine [mitochondrion] ⇌ O-acetyl-L-carnitine [mitochondrion] + L-carnitine [peroxisome]

9. L-carnitine/O-acetyl-L-carnitine transport_1_1_1_1_1_1_1_1_1_1_1_1_1_1_1_1_1_1_1_1_1_1_0_1_1
   O-acetyl-L-carnitine [cytosol] + L-carnitine [mitochondrion] ⇌ O-acetyl-L-carnitine [mitochondrion] + L-carnitine [cytosol]

10. L-carnitine/O-acetyl-L-carnitine transport
   O-acetyl-L-carnitine [peroxisome] + L-carnitine [cytosol] ⇌ O-acetyl-L-carnitine [cytosol] + L-carnitine [peroxisome]

11. L-carnitine/O-propanoylcarnitine transport
   L-carnitine [mitochondrion] + O-propanoylcarnitine [cytosol] ⇌ L-carnitine [cytosol] + O-propanoylcarnitine [mitochondrion]

12. hydrogencarbonate transport
   hydrogencarbonate [nucleus] ⇌ hydrogencarbonate [cytosol]

13. decanoate transport
   decanoate [cytosol] ⇌ decanoate [peroxisome]

14. dodecanoate transport_1_1_1_1_1_1_1_1_1_1_1_1_1_1_1_1_1_1_1_1_0_0_0_0_0
   dodecanoate [cytosol] ⇌ dodecanoate [peroxisome]

15. (9Z.12Z.15Z)-alpha-linolenoyl-CoA export
   (9Z,12Z,15Z)-alpha-linolenate [cytosol] ⇌ (9Z,12Z,15Z)-alpha-linolenate [extracellular]

16. hexacosanoyl-CoA transport
   hexacosanoyl-CoA [cytosol] ⇌ hexacosanoyl-CoA [endoplasmic reticulum]

17. stearoyl-CoA(4-) transport
   stearoyl-CoA(4-) [cytosol] ⇌ stearoyl-CoA(4-) [endoplasmic reticulum]

18. malonyl-CoA transport
   malonyl-CoA(5-) [cytosol] ⇌ malonyl-CoA(5-) [endoplasmic reticulum]

19. dethiobiotin(1-) transport
   dethiobiotin(1-) [cytosol] ⇌ dethiobiotin(1-) [mitochondrion]

20. 5'-deoxyadenosine transport
   5'-deoxyadenosine [cytosol] ⇌ 5'-deoxyadenosine [mitochondrion]

21. S-adenosyl-4-methylthio-2-oxobutanoate export
   S-adenosyl-4-methylthio-2-oxobutanoate [cytosol] ⇌ S-adenosyl-4-methylthio-2-oxobutanoate [extracellular]

22. 9xi-episterol transport
   9xi-episterol [lipid particle] ⇌ 9xi-episterol [cytosol]

23. 9xi-episteroll transport_0_0_0_0_0_0_0_0_0_0_0_0_0_0_0_0_0_0_0_0
   9xi-episterol [cytosol] ⇌ 9xi-episterol [endoplasmic reticulum]

24. ergosterol transport
   ergosterol [lipid particle] ⇌ ergosterol [cytosol]

25. ergosterol transport
   ergosterol [cytosol] ⇌ ergosterol [endoplasmic reticulum]

26. Ergosterol export_1_0_1_1_1_1_0_1_1_1_1_0_1_1_1_1_0_1_1_1_1_0_1_1_1
   ergosterol [extracellular] ⇌ ergosterol [cytosol]

27. Lanosterol transport
   lanosterol [lipid particle] ⇌ lanosterol [cytosol]

28. Lanosterol export_1_0_1_0_0_1_0_1_0_0_1_0_1_0_0_1_0_1_0_0_1_0_1_0_0
   lanosterol [extracellular] ⇌ lanosterol [cytosol]

29. lanosterol transport
   lanosterol [cytosol] ⇌ lanosterol [endoplasmic reticulum]

30. fecosterol transport
   fecosterol [lipid particle] ⇌ fecosterol [cytosol]

31. fecosterol transport
   fecosterol [cytosol] ⇌ fecosterol [endoplasmic reticulum]

32. fecosterol export
   fecosterol [extracellular] ⇌ fecosterol [cytosol]

33. zymosterol ester transport
   zymosterol ester [lipid particle] ⇌ zymosterol ester [cytosol]

34. zymosterol ester transport
   zymosterol ester [cytosol] ⇌ zymosterol ester [endoplasmic reticulum]

35. zymosterol ester export_0_1_0_1_0_0_1_0_1_0_0_1_0_1_0_0_1_0_1_0_0_1_0_1_0
   zymosterol ester [extracellular] ⇌ zymosterol ester [cytosol]

36. ergosterol ester transport
   ergosteryl ester [lipid particle] ⇌ ergosterol ester [cytosol]

37. ergosterol ester transport
   ergosterol ester [cytosol] ⇌ ergosteryl ester [endoplasmic reticulum]

38. episterol ester transport
   episterol ester [lipid particle] ⇌ episterol ester [cytosol]

39. episterol ester transport
   episterol ester [cytosol] ⇌ episterol ester [endoplasmic reticulum]

40. fecosterol ester transport
   fecosterol ester [lipid particle] ⇌ fecosterol ester [cytosol]

41. fecosterol ester transport
   fecosterol ester [cytosol] ⇌ fecosterol ester [endoplasmic reticulum]

42. lanosterol ester transport
   lanosteryl ester [lipid particle] ⇌ lanosterol ester [cytosol]

43. lanosterol ester transport
   lanosterol ester [cytosol] ⇌ lanosteryl ester [endoplasmic reticulum]

44. siroheme export
   siroheme(8-) [cytosol] ⇌ siroheme(8-) [extracellular]

45. ferricytochrome c transport
   ferricytochrome c [cytosol] ⇌ ferricytochrome c [mitochondrion]

46. L-lactate dehydrogenase (cytochrome) (1.1.2.3)
   2 ferricytochrome c [mitochondrion] + (S)-lactate [cytosol] → 2 ferrocytochrome c [mitochondrion] + 2 H+ [cytosol] + pyruvate [cytosol]
   Genes: KAH1712319.1 or KAH1732446.1 or KAH1722308.1

47. ferrocytochrome c transport
   ferrocytochrome c [cytosol] ⇌ ferrocytochrome c [mitochondrion]

48. Pyruvate transport
   H+ [cytosol] + pyruvate [cytosol] ⇌ H+ [mitochondrion] + pyruvate [mitochondrion]

49. Pyruvate transport
   H+ [cytosol] + pyruvate [cytosol] ⇌ H+ [peroxisome] + pyruvate [peroxisome]

50. Pyruvate export
   H+ [cytosol] + pyruvate [cytosol] ⇌ H+ [extracellular] + pyruvate [extracellular]

51. D-lactate dehydrogenase (cytochrome) (1.1.2.4)
   2 ferricytochrome c [mitochondrion] + (R)-lactate [cytosol] → 2 ferrocytochrome c [mitochondrion] + 2 H+ [cytosol] + pyruvate [cytosol]
   Genes: KAH1731407.1

52. octanoate transport
   octanoate [cytosol] ⇌ octanoate [peroxisome]

53. dihydrofolate(2-) transport
   dihydrofolate(2-) [cytosol] ⇌ dihydrofolate(2-) [mitochondrion]

54. pseudouridine export
   pseudouridine [cytosol] ⇌ pseudouridine [extracellular]

55. guaiacol export
   guaiacol [cytosol] ⇌ guaiacol [extracellular]

56. glutathione transport
   oxidized glutathione [cytosol] + 2 reduced glutathione [mitochondrion] ⇌ oxidized glutathione [mitochondrion] + 2 reduced glutathione [cytosol]

57. Reduced glutathione export
   reduced glutathione [extracellular] ⇌ reduced glutathione [cytosol]

58. putrescine export
   putrescine [cytosol] ⇌ putrescine [extracellular]

59. fatty acid transport
   fatty acid [lipid particle] ⇌ fatty acid [cytosol]

60. acyl-CoA transport
   acyl-CoA [cytosol] ⇌ acyl-CoA [endoplasmic reticulum]

61. ceramide C (C26) export
   ceramide D (C26) [cytosol] ⇌ ceramide D (C26) [extracellular]

62. meso-butane-2.3-diol export
   meso-butane-2,3-diol [cytosol] ⇌ meso-butane-2,3-diol [extracellular]

63. 2-dehydropantoate transport
   2-dehydropantoate [cytosol] ⇌ 2-dehydropantoate [mitochondrion]

64. 2-Oxobutanoate export
   2-oxobutanoate [cytosol] ⇌ 2-oxobutanoate [extracellular]

65. 2-Oxobutanoate transport
   2-oxobutanoate [cytosol] ⇌ 2-oxobutanoate [mitochondrion]

66. 2-oxoadipate(2-) transport
   2-oxoadipate(2-) [mitochondrion] → 2-oxoadipate(2-) [cytosol]

67. 2-oxoglutarate(2-)/2-oxoadipate(2-) transport
   2-oxoadipate(2-) [mitochondrion] + 2-oxoglutarate [cytosol] ⇌ 2-oxoadipate(2-) [cytosol] + 2-oxoglutarate [mitochondrion]

68. 2-oxoglutarate(2-)/(S)-malate(2-) transport
   2-oxoglutarate [cytosol] + (S)-malate [mitochondrion] ⇌ 2-oxoglutarate [mitochondrion] + (S)-malate [cytosol]

69. (S)-malate(2-)/citrate(3-) transport
   citrate(3-) [cytosol] + (S)-malate [mitochondrion] ⇌ citrate(3-) [mitochondrion] + (S)-malate [cytosol]

70. 2-oxoglutarate(2-) transport
   2-oxoglutarate [cytosol] + citrate(3-) [mitochondrion] → 2-oxoglutarate [mitochondrion] + citrate(3-) [cytosol]

71. citrate/isocitric acid transport
   citrate(3-) [cytosol] + isocitric acid [mitochondrion] ⇌ citrate(3-) [mitochondrion] + isocitric acid [cytosol]

72. isocitric acid transport
   isocitric acid [cytosol] ⇌ isocitric acid [peroxisome]

73. isocitric acid export
   H+ [extracellular] + isocitric acid [extracellular] ⇌ H+ [cytosol] + isocitric acid [cytosol]

74. citrate(3-) export
   citrate(3-) [extracellular] + H+ [extracellular] ⇌ citrate(3-) [cytosol] + H+ [cytosol]

75. (S)-malate(2-) transport
   (S)-malate [cytosol] + succinate(2-) [mitochondrion] ⇌ (S)-malate [mitochondrion] + succinate(2-) [cytosol]

76. succinate(2-) transport (1.3.99.1)_1_1_1_1_1_1_1_1_1_1_1_1_1_1_1_1_1_1_1_1_1_1_1_1_0
   fumarate(2-) [mitochondrion] + succinate(2-) [cytosol] ⇌ fumarate(2-) [cytosol] + succinate(2-) [mitochondrion]

77. fumarate(2-) export_0_0_0_0_1_0_0_0_0_1_0_0_0_0_1_0_0_0_0_1_0_0_0_0_1
   fumarate(2-) [extracellular] + 2 H+ [extracellular] ⇌ fumarate(2-) [cytosol] + 2 H+ [cytosol]

78. succinate(2-) export_1_1_0_1_0_1_1_0_1_0_1_1_0_1_0_1_1_0_1_0_1_1_0_1_0
   2 H+ [extracellular] + succinate(2-) [extracellular] ⇌ 2 H+ [cytosol] + succinate(2-) [cytosol]

79. succinate(2-) transport
   phosphate [mitochondrion] + succinate(2-) [cytosol] → phosphate [cytosol] + succinate(2-) [mitochondrion]

80. (S)-malate export
   (S)-malate [cytosol] → (S)-malate [extracellular]

81. 3-Methyl-2-oxobutanoate transport
   3-methyl-2-oxobutanoate [mitochondrion] → 3-methyl-2-oxobutanoate [cytosol]

82. 4-Methyl-2-oxopentanoate transport
   4-methyl-2-oxopentanoate [cytosol] ⇌ 4-methyl-2-oxopentanoate [mitochondrion]

83. 5S.8R-DiHODE export
   5S,8R-DiHODE [cytosol] ⇌ 5S,8R-DiHODE [extracellular]

84. 5-amino-4-oxopentanoate transport
   5-amino-4-oxopentanoate [cytosol] ⇌ 5-amino-4-oxopentanoate [mitochondrion]

85. N-Acetyl-D-glucosamine export
   N-acetyl-D-glucosamine [extracellular] ⇌ N-acetyl-D-glucosamine [cytosol]

86. S-adenosyl-L-homocysteine zwitterion transport
   S-adenosyl-L-homocysteine zwitterion [cytosol] ⇌ S-adenosyl-L-homocysteine zwitterion [mitochondrion]

87. (R.R)-butane-2.3-diol export
   (R,R)-butane-2,3-diol [cytosol] ⇌ (R,R)-butane-2,3-diol [extracellular]

88. butyrate export
   butyrate [cytosol] + H+ [cytosol] ⇌ butyrate [extracellular] + H+ [extracellular]

89. carbon dioxide export
   CO2 [extracellular] ⇌ CO2 [cytosol]

90. carbon dioxide transport
   CO2 [cytosol] ⇌ CO2 [mitochondrion]

91. carbon dioxide transport
   CO2 [nucleus] ⇌ CO2 [cytosol]

92. carbon dioxide transport
   CO2 [cytosol] ⇌ CO2 [endoplasmic reticulum]

93. carbon dioxide transport
   CO2 [cytosol] ⇌ CO2 [peroxisome]

94. coenzyme A(4-) transport
   coenzyme A(4-) [cytosol] ⇌ coenzyme A(4-) [endoplasmic reticulum]

95. coenzyme A(4-) transport
   coenzyme A(4-) [cytosol] ⇌ coenzyme A(4-) [peroxisome]

96. CMP(2-) transport
   CMP(2-) [mitochondrion] + CTP(4-) [cytosol] + 2 H+ [cytosol] → CMP(2-) [cytosol] + CTP(4-) [mitochondrion] + 2 H+ [mitochondrion]

97. ethylene glycol export
   ethylene glycol [extracellular] ⇌ ethylene glycol [cytosol]

98. Ethanol export
   ethanol [cytosol] ⇌ ethanol [extracellular]

99. iron(2+) export
   iron(2+) [extracellular] + 2 H+ [extracellular] ⇌ iron(2+) [cytosol] + 2 H+ [cytosol]

100. iron(2+) transport
   iron(2+) [cytosol] ⇌ iron(2+) [mitochondrion]

101. Formate transport
   formate [mitochondrion] ⇌ formate [cytosol]

102. Formate transport
   formate [cytosol] ⇌ formate [endoplasmic reticulum]

103. Formate export
   formate [extracellular] ⇌ formate [cytosol]

104. 2-trans.6-trans-farnesyl diphosphate(3-) transport
   2-trans,6-trans-farnesyl diphosphate(3-) [cytosol] ⇌ 2-trans,6-trans-farnesyl diphosphate(3-) [mitochondrion]

105. 2-trans.6-trans-farnesyl diphosphate(3-) transport
   2-trans,6-trans-farnesyl diphosphate(3-) [cytosol] ⇌ 2-trans,6-trans-farnesyl diphosphate(3-) [endoplasmic reticulum]

106. D-glucose export
   alpha-D-glucose [extracellular] ⇌ alpha-D-glucose [cytosol]

107. D-glucopyranuronate export
   D-glucopyranuronate [extracellular] ⇌ D-glucopyranuronate [cytosol]

108. Glyoxylate transport
   glyoxylate [cytosol] ⇌ glyoxylate [mitochondrion]

109. Glyoxylate transport
   glyoxylate [cytosol] ⇌ glyoxylate [peroxisome]

110. sn-glycerol 3-phosphate(2-) transport
   sn-glycerol 3-phosphate(2-) [cytosol] → sn-glycerol 3-phosphate(2-) [mitochondrion]

111. water export
   H2O [extracellular] ⇌ H2O [cytosol]

112. water transport
   H2O [lipid particle] ⇌ H2O [cytosol]

113. water transport
   H2O [cytosol] ⇌ H2O [mitochondrion]

114. water transport
   H2O [nucleus] ⇌ H2O [cytosol]

115. water transport
   H2O [cytosol] ⇌ H2O [endoplasmic reticulum]

116. water transport
   H2O [peroxisome] ⇌ H2O [cytosol]

117. Hydrogen sulfide transport
   hydrogen sulfide [cytosol] ⇌ hydrogen sulfide [mitochondrion]

118. (2R)-homocitrate(3-) transport
   (2R)-homocitrate(3-) [cytosol] → (2R)-homocitrate(3-) [mitochondrion]

119. hexanoate export
   H+ [cytosol] + hexanoate [cytosol] ⇌ H+ [extracellular] + hexanoate [extracellular]

120. (4-Hydroxyphenyl)acetate export
   (4-hydroxyphenyl)acetate [cytosol] + H+ [cytosol] ⇌ (4-hydroxyphenyl)acetate [extracellular] + H+ [extracellular]

121. L-isoleucine zwitterion export
   H+ [extracellular] + L-isoleucine zwitterion [extracellular] ⇌ H+ [cytosol] + L-isoleucine zwitterion [cytosol]

122. L-isoleucine zwitterion transport
   L-isoleucine zwitterion [mitochondrion] ⇌ L-isoleucine zwitterion [cytosol]

123. 3-(indol-3-yl)pyruvate export
   3-(indol-3-yl)pyruvate [extracellular] ⇌ 3-(indol-3-yl)pyruvate [cytosol]

124. Inosine export
   H+ [extracellular] + inosine [extracellular] ⇌ H+ [cytosol] + inosine [cytosol]

125. isopentenyl diphosphate(3-) transport
   isopentenyl diphosphate [cytosol] ⇌ isopentenyl diphosphate [mitochondrion]

126. L-leucine zwitterion transport
   L-leucine zwitterion [cytosol] ⇌ L-leucine zwitterion [mitochondrion]

127. D-Mannose export
   D-mannose [extracellular] ⇌ D-mannose [cytosol]

128. D-Mannose export
   H+ [extracellular] + D-mannose [extracellular] ⇌ H+ [cytosol] + D-mannose [cytosol]

129. Methanol export
   methanol [extracellular] ⇌ methanol [cytosol]

130. Ammonium export
   ammonium [extracellular] ⇌ ammonium [cytosol]

131. Ammonium transport
   ammonium [cytosol] ⇌ ammonium [mitochondrion]

132. dioxygen export
   dioxygen [extracellular] ⇌ dioxygen [cytosol]

133. dioxygen transport
   dioxygen [cytosol] ⇌ dioxygen [mitochondrion]

134. dioxygen transport
   dioxygen [cytosol] ⇌ dioxygen [endoplasmic reticulum]

135. methylsterol monooxygenase (1.14.18.9)
   4alpha-hydroxymethyl-5alpha-cholesta-8,24-dien-3beta-ol [endoplasmic reticulum] + 2 ferrocytochrome b5 [cytosol] + 2 H+ [endoplasmic reticulum] + dioxygen [endoplasmic reticulum] → 4alpha-formyl-5alpha-cholesta-8,24-dien-3beta-ol [endoplasmic reticulum] + 2 ferricytochrome b5 [cytosol] + 2 H2O [endoplasmic reticulum]
   Genes: KAH1717357.1

136. methylsterol monooxygenase (1.14.18.9)
   4alpha-formyl-5alpha-cholesta-8,24-dien-3beta-ol [endoplasmic reticulum] + 2 ferrocytochrome b5 [cytosol] + H+ [endoplasmic reticulum] + dioxygen [endoplasmic reticulum] → 2 ferricytochrome b5 [cytosol] + H2O [endoplasmic reticulum] + 4alpha-carboxy-5alpha-cholesta-8,24-dien-3beta-ol [endoplasmic reticulum]
   Genes: KAH1717357.1

137. methylsterol monooxygenase (1.14.18.9)
   4alpha-methylzymosterol [endoplasmic reticulum] + 2 ferrocytochrome b5 [cytosol] + 2 H+ [endoplasmic reticulum] + dioxygen [endoplasmic reticulum] → 4alpha-hydroxymethyl-5alpha-cholesta-8,24-dien-3beta-ol [endoplasmic reticulum] + 2 ferricytochrome b5 [cytosol] + H2O [endoplasmic reticulum]
   Genes: KAH1717357.1

138. methylsterol monooxygenase (1.14.18.9)
   14-demethyllanosterol [endoplasmic reticulum] + 2 ferrocytochrome b5 [cytosol] + 2 H+ [endoplasmic reticulum] + dioxygen [endoplasmic reticulum] → 4alpha-hydroxymethyl-4beta-methyl-5alpha-cholesta-8,24-dien-3beta-ol [endoplasmic reticulum] + 2 ferricytochrome b5 [cytosol] + H2O [endoplasmic reticulum]
   Genes: KAH1717357.1

139. methylsterol monooxygenase (1.14.18.9)
   4alpha-hydroxymethyl-4beta-methyl-5alpha-cholesta-8,24-dien-3beta-ol [endoplasmic reticulum] + 2 ferrocytochrome b5 [cytosol] + 2 H+ [endoplasmic reticulum] + dioxygen [endoplasmic reticulum] → 4alpha-formyl-4beta-methyl-5alpha-cholesta-8,24-dien-3beta-ol [endoplasmic reticulum] + 2 ferricytochrome b5 [cytosol] + 2 H2O [endoplasmic reticulum]
   Genes: KAH1717357.1

140. methylsterol monooxygenase (1.14.18.9)
   4alpha-formyl-4beta-methyl-5alpha-cholesta-8,24-dien-3beta-ol [endoplasmic reticulum] + 2 ferrocytochrome b5 [cytosol] + H+ [endoplasmic reticulum] + dioxygen [endoplasmic reticulum] → 4beta-methylzymosterol-4alpha-carboxylate [endoplasmic reticulum] + 2 ferricytochrome b5 [cytosol] + H2O [endoplasmic reticulum]
   Genes: KAH1717357.1

141. dioxygen transport
   dioxygen [cytosol] ⇌ dioxygen [peroxisome]

142. oxaloacetate(2-) transport
   H+ [cytosol] + oxaloacetate(2-) [cytosol] ⇌ H+ [mitochondrion] + oxaloacetate(2-) [mitochondrion]

143. L-ornithinium(1+) transport
   H+ [cytosol] + L-ornithinium(1+) [mitochondrion] ⇌ H+ [mitochondrion] + L-ornithinium(1+) [cytosol]

144. L-ornithinium(1+) export_1_1_0_1_1_1_1_0_1_1_1_1_0_1_1_1_1_0_1_1_1_1_0_1_1
   H+ [extracellular] + L-ornithinium(1+) [extracellular] ⇌ H+ [cytosol] + L-ornithinium(1+) [cytosol]

145. D-pantetheine 4'-phosphate(2-) transport
   D-pantetheine 4'-phosphate(2-) [cytosol] ⇌ D-pantetheine 4'-phosphate(2-) [mitochondrion]

146. phosphatidate(2-) transport
   phosphatidate [cytosol] ⇌ phosphatidate [mitochondrion]

147. tetrahydropteroyltri-L-glutamate(4-) transport
   tetrahydropteroyltri-L-glutamate(4-) [cytosol] ⇌ tetrahydropteroyltri-L-glutamate(4-) [extracellular]

148. phosphatidylethanolamine zwitterion transport
   phosphatidylethanolamine zwitterion [cytosol] ⇌ phosphatidylethanolamine zwitterion [mitochondrion]

149. hydrogenphosphate export
   H+ [extracellular] + phosphate [extracellular] ⇌ H+ [cytosol] + phosphate [cytosol]

150. hydrogenphosphate transport
   H+ [cytosol] + phosphate [cytosol] ⇌ H+ [mitochondrion] + phosphate [mitochondrion]

151. hydrogenphosphate transport
   H+ [cytosol] + phosphate [cytosol] ⇌ H+ [endoplasmic reticulum] + phosphate [endoplasmic reticulum]

152. propionate export
   H+ [extracellular] + propionate [cytosol] ⇌ H+ [cytosol] + propionate [extracellular]

153. propionate export
   propionate [cytosol] ⇌ propionate [extracellular]

154. propionate transport
   H+ [cytosol] + propionate [cytosol] ⇌ H+ [mitochondrion] + propionate [mitochondrion]

155. propionate transport
   propionate [cytosol] ⇌ propionate [mitochondrion]

156. protoporphyrinogen(2-) transport
   protoporphyrinogen(2-) [cytosol] ⇌ protoporphyrinogen(2-) [mitochondrion]

157. L-proline zwitterion transport
   L-proline zwitterion [cytosol] ⇌ L-proline zwitterion [mitochondrion]

158. 3-sn-phosphatidyl-L-serine(1-) transport
   H+ [cytosol] + 3-sn-phosphatidyl-L-serine(1-) [cytosol] ⇌ H+ [mitochondrion] + 3-sn-phosphatidyl-L-serine(1-) [mitochondrion]

159. D-ribitol export
   D-ribitol [extracellular] ⇌ D-ribitol [cytosol]

160. D-ribitol export
   H+ [extracellular] + D-ribitol [extracellular] ⇌ H+ [cytosol] + D-ribitol [cytosol]

161. NADP(3-) transport
   NADP(3-) [cytosol] ⇌ NADP(3-) [endoplasmic reticulum]

162. NADPH(4-) transport
   NADPH(4-) [cytosol] ⇌ NADPH(4-) [endoplasmic reticulum]

163. D-sorbitol export
   D-sorbitol [extracellular] ⇌ D-sorbitol [cytosol]

164. D-sorbitol export
   H+ [extracellular] + D-sorbitol [extracellular] ⇌ H+ [cytosol] + D-sorbitol [cytosol]

165. Sulfate export
   sulfate [extracellular] ⇌ sulfate [cytosol]

166. L-sorbopyranose export
   L-sorbopyranose [extracellular] ⇌ L-sorbopyranose [cytosol]

167. L-sorbopyranose export
   H+ [extracellular] + L-sorbopyranose [extracellular] ⇌ H+ [cytosol] + L-sorbopyranose [cytosol]

168. hydrogen export
   H+ [cytosol] ⇌ H+ [extracellular]

169. hydrogen transport
   H+ [nucleus] ⇌ H+ [cytosol]

170. hydrogen transport
   H+ [cytosol] ⇌ H+ [endoplasmic reticulum]

171. hydrogen transport
   H+ [cytosol] ⇌ H+ [peroxisome]

172. (6S)-5.6.7.8-tetrahydrofolate(2-) transport
   (6S)-5,6,7,8-tetrahydrofolate [cytosol] ⇌ (6S)-5,6,7,8-tetrahydrofolate [mitochondrion]

173. alpha.alpha-trehalose export
   H+ [extracellular] + alpha,alpha-trehalose [extracellular] ⇌ H+ [cytosol] + alpha,alpha-trehalose [cytosol]

174. alpha.alpha-trehalose export
   alpha,alpha-trehalose [extracellular] ⇌ alpha,alpha-trehalose [cytosol]

175. UTP(4-) transport
   2 H+ [cytosol] + UMP(2-) [mitochondrion] + UTP(4-) [cytosol] ⇌ 2 H+ [mitochondrion] + UMP(2-) [cytosol] + UTP(4-) [mitochondrion]

176. Xanthosine export
   H+ [extracellular] + xanthosine [extracellular] ⇌ H+ [cytosol] + xanthosine [cytosol]

177. zymosterol transport
   zymosterol [lipid particle] ⇌ zymosterol [cytosol]

178. zymosterol transport
   zymosterol [endoplasmic reticulum] ⇌ zymosterol [cytosol]

179. zymosterol export
   zymosterol [extracellular] ⇌ zymosterol [cytosol]

180. 2-Deoxy-D-ribose 5-phosphate export
   2-deoxy-D-ribose 5-phosphate [cytosol] → 2-deoxy-D-ribose 5-phosphate [extracellular]

181. 2-dehydro-D-gluconate export
   2-dehydro-D-gluconate [cytosol] → 2-dehydro-D-gluconate [extracellular]

182. diphosphate(3-) transport
   diphosphate(3-) [peroxisome] ⇌ diphosphate(3-) [cytosol]

183. diphosphate(3-) export_1_1_1_0_1_1_1_1_0_1_1_1_1_0_1_1_1_1_0_1_1_1_1_0_1
   diphosphate(3-) [cytosol] → diphosphate(3-) [extracellular]

184. hexadecanal export
   hexadecanal [cytosol] → hexadecanal [extracellular]

185. 14-demethyllanosterol transport
   14-demethyllanosterol [endoplasmic reticulum] ⇌ 14-demethyllanosterol [cytosol]

186. 14-demethyllanosterol export_1_0_1_0_0_1_0_1_0_0_1_0_1_0_0_1_0_1_0_0_1_0_1_0_0
   14-demethyllanosterol [cytosol] → 14-demethyllanosterol [extracellular]

187. N-acetyl-L-glutamate(2-) transport
   N-acetyl-L-glutamate(2-) [mitochondrion] → N-acetyl-L-glutamate(2-) [cytosol]

188. N-acetyl-L-glutamate(2-) export
   N-acetyl-L-glutamate(2-) [cytosol] → N-acetyl-L-glutamate(2-) [extracellular]

189. cholesterol ester transport
   cholesterol ester [lipid particle] ⇌ cholesterol ester [cytosol]

190. Cholesterol ester export
   cholesterol ester [cytosol] ⇌ cholesterol ester [extracellular]

191. cholesterol transport
   cholesterol [lipid particle] ⇌ cholesterol [cytosol]

192. Cholesterol export
   cholesterol [cytosol] ⇌ cholesterol [extracellular]

193. Cholesterol transport
   cholesterol [cytosol] ⇌ cholesterol [endoplasmic reticulum]

194. deoxyhypusine synthase, cytosolic/mitochondrial, EC 2.5.1.46
   H2O [cytosol] + ubiquinone-6 [mitochondrion] + spermidine(3+) [cytosol] → trimethylenediaminium(2+) [cytosol] + 4-ammoniobutanal [cytosol] + ubiquinol-6 [mitochondrion]
   Genes: KAH1729580.1

195. 4-ammoniobutanal export
   4-ammoniobutanal [cytosol] ⇌ 4-ammoniobutanal [extracellular]

196. hexanoate transport
   hexanoate [cytosol] ⇌ hexanoate [peroxisome]

197. (3Z)-octenoate transport
   (3Z)-octenoate [cytosol] ⇌ (3Z)-octenoate [mitochondrion]

198. (3Z)-octenoate transport
   (3Z)-octenoate [cytosol] ⇌ (3Z)-octenoate [peroxisome]

199. (9Z)-hexadecenoate export
   (9Z)-hexadecenoate [cytosol] ⇌ (9Z)-hexadecenoate [extracellular]

200. (9Z)-octadecenoate export
   (9Z)-oleate [cytosol] ⇌ (9Z)-oleate [extracellular]

201. behenate export
   behenate [cytosol] ⇌ behenate [extracellular]

202. arachidate export
   arachidate [cytosol] ⇌ arachidate [extracellular]

203. decanoate export
   decanoate [cytosol] ⇌ decanoate [extracellular]

204. hexadecanoate export
   palmitate [cytosol] ⇌ palmitate [extracellular]

205. myristoleate export
   (9Z)-myristoleate [cytosol] ⇌ (9Z)-myristoleate [extracellular]

206. octadecanoate export
   stearate [cytosol] ⇌ stearate [extracellular]